iCZ843_H_2 (abzuniga22/gem3): Drug metabolism - other enzymes
Organism: an organism or community that the file does not name
10 reactions and 10 genes.
The model file names no subsystems; reactions are grouped by the subsystem or pathway that their identifiers have in BiGG, VMH, KEGG or MetaCyc, so a group may be only a fragment of its pathway.

1. 6-mercaptopurine phosphoribosyltransferase, EC 2.4.2.8
   6-Mercaptopurine + 5-Phospho-alpha-D-ribose 1-diphosphate => 6-Thioinosine-5'-monophosphate + Diphosphate  (cytoplasm)
   Genes: augustus_masked_Scaffold_311-abinit-gene-0.9

2. 6-thioinosine 5'-monophosphate:NAD oxidoreductase, EC 1.1.1.205
   6-Thioinosine-5'-monophosphate + H2O + NAD+ => 6-Thioxanthine 5'-monophosphate + H+ + NADH  (cytoplasm)
   Genes: genemark_Scaffold_1744-abinit-gene-0.8

3. 6-thioxanthine 5'-monophosphate:L-glutamine amido-ligase, EC 6.3.5.2
   6-Thioxanthine 5'-monophosphate + ATP + L-Glutamine + H2O => 6-Thioguanosine monophosphate + AMP + L-Glutamate + 2 H+ + Diphosphate  (cytoplasm)
   Genes: maker_Scaffold_472-augustus-gene-0.38

4. thioguanine phosphoribosyltransferase, EC 2.4.2.8
   5-Phospho-alpha-D-ribose 1-diphosphate + Thioguanine => 6-Thioguanosine monophosphate + Diphosphate  (cytoplasm)
   Genes: augustus_masked_Scaffold_311-abinit-gene-0.9

5. 5,6-dihydro-5-fluorouracil amidohydrolase, EC 3.5.2.2
   5,6-Dihydro-5-fluorouracil + H+ + H2O => alpha-Fluoro-beta-ureidopropionic acid  (cytoplasm)
   Genes: maker_Scaffold_1280-augustus-gene-0.123

6. alpha-fluoro-beta-ureidopropionic acid amidohydrolase, EC 3.5.1.6
   alpha-Fluoro-beta-ureidopropionic acid + H+ + H2O => alpha-Fluoro-beta-alanine + CO2 + Ammonium  (cytoplasm)
   Genes: (maker_Scaffold_1288-snap-gene-0.24) or (maker_Scaffold_2694-augustus-gene-0.11)

7. 5-fluorouracil:NADP oxidoreductase, EC 1.3.1.2
   5-Fluorouracil + NADPH => 5,6-Dihydro-5-fluorouracil + NADP+  (cytoplasm)
   Genes: maker_Scaffold_1105-augustus-gene-0.51

8. 5-fluorouracil phosphoribosyltransferase, EC 2.4.2.10
   5-Fluorouracil + 5-Phospho-alpha-D-ribose 1-diphosphate => 5-Fluorouridine monophosphate + H+ + Diphosphate  (cytoplasm)
   Genes: genemark_Scaffold_756-abinit-gene-0.11

9. cytochrome P-450 reductase, cytosol, EC 1.6.2.4
   Oxidized flavoprotein (cytochrome P-450) + H+ + NADPH <=> Reduced flavoprotein (cytochrome P-450) + NADP+  (cytoplasm)
   Genes: genemark_Scaffold_763-abinit-gene-0.11

10. tegafur monooxygenase
   Reduced flavoprotein (cytochrome P-450) + H+ + O2 + Tegafur => 5-Fluorouracil + Oxidized flavoprotein (cytochrome P-450) + H2O + Succinic aldehyde  (cytoplasm)
   Genes: genemark_Scaffold_2976-abinit-gene-0.2